bin_141 (David-Lee86/min-com-choc): preQ0 biosynthesis
Organism: an organism or community that the file does not name
4 reactions and 4 genes.

- GTP + H2O -> H+ + formate + 7,8-dihydroneopterin 3'-triphosphate in the cytosol. GTP 7,8-8,9-dihydrolase, encoded by bin_141_contig3_232240_232851_+.
- 7,8-dihydroneopterin 3'-triphosphate + H2O -> 6-carboxy-5,6,7,8-tetrahydropterin + acetaldehyde + triphosphate + 2 H+ in the cytosol. 6-carboxytetrahydropterin synthase, encoded by bin_141_contig5_664918_665466_-.
- H+ + 6-carboxy-5,6,7,8-tetrahydropterin -> 7-carboxy-7-deazaguanine + ammonium in the cytosol. 7-carboxy-7-deazaguanine synthase, encoded by bin_141_contig5_666202_666852_-.
- 7-carboxy-7-deazaguanine + ammonium + ATP -> H+ + preQ0 + ADP + phosphate + H2O in the cytosol. 7-carboxy-7-carbaguanine:ammonia ligase (ADP-forming), encoded by bin_141_contig5_665459_666199_-.

Genes: bin_141_contig3_232240_232851_+, bin_141_contig5_666202_666852_-, bin_141_contig5_665459_666199_-, bin_141_contig5_664918_665466_-